ADP-L-glycero-beta-D-manno-heptose biosynthesis in an organism or community that the file does not name
Subsystem of Generated by homology with MetaCyc database (JunGeng/Microbiota-D3), a genome-scale metabolic model of an organism or community that the file does not name. It holds 3 reactions and 2 genes.

reaction | equation | compartment | EC | gene rule | PMID
heptose 1-phosphate adenyltransferase | ATP + D-glycero-beta-D-manno-heptose 1-phosphate + H+ => ADP-D-glycero-beta-D-manno-heptose + diphosphate | system | 2.7.7.70 | WP_083790880.1 | -
ADP-L-glycero-D-mannoheptose 6-epimerase | ADP-D-glycero-beta-D-manno-heptose => ADP-L-glycero-beta-D-manno-heptose | system | 5.1.3.20 | WP_008116158.1 | -
heptose 7-phosphate kinase | ATP + D-glycero-D-manno-heptose 7-phosphate => ADP + D-glycero-beta-D-manno-heptose 1,7-bisphosphate + H+ | system | 2.7.1.167 | WP_083790880.1 | -